Sulfur relay system - Acetobacter pasteurianus IFO 3283-22
KEGG pathway apq04122
Organism: Acetobacter pasteurianus IFO 3283-22 (Prokaryotes > Bacteria > Alphaproteobacteria > Acetobacter)
Derived from the reference map by orthology, which does not show that the pathway is active here.
Class: Genetic Information Processing > Folding, sorting and degradation

Interactions and regulation (reference wiring, genes placed by orthology)
* nifS activates APA22_03780 [TST]/APA22_11940 [TST].
* nifS activates sirA.
* MoeD binds APA22_06140 [moeB].
* MoeD activates MoeE.
* nifS activates APA22_06140 [moeB].

Genes
* nifS (APA22_26010): cysteine desulfurase II NifS [K04487; EC 2.8.1.7]
* nifS (APA22_26020): cysteine desulfurase I NifS [K04487; EC 2.8.1.7]
* APA22_03780: thiosulfate sulfurtransferase [K01011; EC 2.8.1.1, 2.8.1.2]
* APA22_11940: thiosulfate sulfurtransferase [K01011; EC 2.8.1.1, 2.8.1.2]
* sirA (APA22_14910): two component response regulator [K04085; EC 2.8.1.-]
* APA22_25990: tRNA (5-methylaminomethyl-2-thiouridylate)-methyltransferase [K00566; EC 2.8.1.13]
* MoeE (APA22_10890): molybdopterin converting factor large subunit MoeE [K03635; EC 2.8.1.12]
* APA22_11190: molybdenum cofactor biosynthesis protein A [K03639; EC 4.1.99.22]
* MoeD (APA22_10880): molybdopterin converting factor small subunit MoeD [K03636]
* APA22_06140: molybdopterin biosynthesis protein MoeB [K21029; EC 2.7.7.80]
* moaC (APA22_12190): molybdopterin biosynthesis protein MoaC [K03637; EC 4.6.1.17]
* APA22_18430: molybdenum cofactor biosynthesis protein B [K03638; EC 2.7.7.75]
* thiS (APA22_11010): thiamine biosynthesis protein ThiS [K03154]
